Pathway: O-Antigen repeat unit biosynthesis - Paenibacillus mucilaginosus K02
KEGG pathway pmw00542
Organism: Paenibacillus mucilaginosus K02 (Prokaryotes > Bacteria > Bacilli > Paenibacillus)
Genes are placed on KEGG's reference pathway by orthology. The organism may not use every step.
Class: Metabolism > Glycan biosynthesis and metabolism

Genes
  B2K_00405: glycosyl transferase [K02851; EC 2.7.8.33, 2.7.8.35]
